Generated from BioCyc Pathway/Genome Database (bernardnguyen/RetSynth): P163-PWY, PWY-5327
Organism: an organism or community that the file does not name
5 reactions and 9 genes.

- L-lysine => L-beta-lysine in the CCO-CYTOSOL. L-Lysine 2,3-aminomutase (EC 5.4.3.2), encoded by (G-10292) or (G-9484).
- L-beta-lysine => (3S,5S)-3,5-diaminohexanoate in the CCO-CYTOSOL. (3S)-3,6-diaminohexanoate 5,6-aminomutase (EC 5.4.3.3), encoded by (G-10293 and G-10294) or (G-9488 and G-9489).
- (3S,5S)-3,5-diaminohexanoate + NAD+ + H2O => H+ + (S)-5-amino-3-oxohexanoate + ammonium + NADH in the CCO-CYTOSOL. 1.4.1.11-RXN, encoded by (G-10291) or ().
- (S)-5-amino-3-oxohexanoate + acetyl-CoA <=> (S)-3-aminobutanoyl-CoA + acetoacetate in the CCO-CYTOSOL. R125-RXN (EC 2.3.1.247), encoded by (G-10295) or ().
- (S)-3-aminobutanoyl-CoA <=> ammonium + crotonyl-CoA in the CCO-CYTOSOL. 4.3.1.14-RXN, encoded by (G-10296) or ().